Pathway: Cyanoamino acid metabolism - Microbacterium sp. Clip185
KEGG pathway mcli00460
Organism: Microbacterium sp. Clip185 (Prokaryotes > Bacteria > Actinomycetota > Microbacterium)
Projected from a reference pathway through KEGG orthologs, so not all of it need apply to this organism.
Only part of this genome's gene assignments is listed here.
Class: Metabolism > Metabolism of other amino acids

Reactions:
- Dhurrin => (S)-4-Hydroxymandelonitrile. Dhurrin + H2O <=> (S)-4-Hydroxymandelonitrile + beta-D-Glucose (R10035, EC 3.2.1.21). Catalysed by beta-glucosidase: PQV94_15220.
- Glycine <=> L-Serine. 5,10-Methylenetetrahydrofolate + Glycine + H2O <=> Tetrahydrofolate + L-Serine (R00945, EC 2.1.2.1). Catalysed by glycine hydroxymethyltransferase: PQV94_03775.
- Prunasin => Mandelonitrile. Prunasin + H2O <=> Mandelonitrile + D-Glucose (R02558, EC 3.2.1.21). Catalysed by beta-glucosidase: PQV94_15220.
- Amygdalin => Prunasin. Prunasin + D-Glucose <=> Amygdalin + H2O (R02985, EC 3.2.1.21). Catalysed by beta-glucosidase: PQV94_15220.
- Lotaustralin => (2R)-2-Hydroxy-2-methylbutanenitrile. Lotaustralin + H2O <=> (2R)-2-Hydroxy-2-methylbutanenitrile + beta-D-Glucose (R10039, EC 3.2.1.21). Catalysed by beta-glucosidase: PQV94_15220.
- Linamarin => Acetone cyanohydrin. Linamarin + H2O <=> Acetone cyanohydrin + beta-D-Glucose (R10040, EC 3.2.1.21). Catalysed by beta-glucosidase: PQV94_15220.
